Aromatic Compounds Degradation, B Ketoadipate pathway in Rhodovulum sulfidophilum AB26
Subsystem of EMBL GEMs Rhodovulum sulfidophilum AB26, a genome-scale metabolic model of Rhodovulum sulfidophilum AB26. It holds 6 reactions and 2 genes.
The model file names no subsystems; reactions are grouped by the subsystem or pathway that their identifiers have in BiGG, VMH, KEGG or MetaCyc, so a group may be only a fragment of its pathway.

1. Dehydroshikimate dehydratase (DHSKDH), EC 4.2.1.118
   3-Dehydroshikimate -> H2O + 3,4-Dihydroxybenzoate  (cytosol)

2. Protocatechuate 3 4 dioxygenase (PCADYOX), EC 1.13.11.3
   O2 + 3,4-Dihydroxybenzoate -> 2 H+ + Cis,cis-Butadiene-1,2,4-tricarboxylate  (cytosol)

3. MUCCY kt (MUCCY_kt), EC 5.5.1.2
   H+ + Cis,cis-Butadiene-1,2,4-tricarboxylate -> 4-Carboxymuconolactone  (cytosol)

4. 4CMLCL kt (4CMLCL_kt), EC 4.1.1.44
   H+ + 4-Carboxymuconolactone -> CO2 + 5-Oxo-4,5-dihydrofuran-2-acetate  (cytosol)

5. 3-oxoadipate enol-lactone hydrolase (OXOAEL), EC 3.1.1.24
   H2O + 5-Oxo-4,5-dihydrofuran-2-acetate -> H+ + 3-Oxoadipate  (cytosol)
   Genes: WP_075786798.1 or WP_075786801.1

6. 3-oxoadipate CoA-transferase (3OADPCOAT), EC 2.8.3.6
   Succinyl-CoA + 3-Oxoadipate -> 3-Oxoadipyl-CoA + Succinate  (cytosol)

Genes: WP_075786798.1, WP_075786801.1